One subsystem of Tdel_harm (saranicolesousa/S4WC), a genome-scale metabolic model of an organism or community that the file does not name: 147 reactions and 5 genes.
The model file names no subsystems; reactions are grouped by the subsystem or pathway that their identifiers have in BiGG, VMH, KEGG or MetaCyc, so a group may be only a fragment of its pathway.

1. palmitoyl-CoA hydrolase (3.1.2.2|3.1.2.22)
   (3Z)-octenoyl-CoA + H2O → (3Z)-octenoate + coenzyme A(4-) + H+  (mitochondrion)
   Genes: CCE92739

2. 3-ketoacyl-CoA thiolase (2.3.1.16)
   3-oxo-palmitoyl-CoA + coenzyme A(4-) → acetyl-CoA(4-) + myristoyl-CoA(4-)  (mitochondrion)
   Genes: CCE93370

3. 3-ketoacyl-CoA thiolase (2.3.1.16)
   3-oxo-stearoyl-CoA + coenzyme A(4-) → acetyl-CoA(4-) + palmitoyl-CoA(4-)  (mitochondrion)
   Genes: CCE93370

4. enoyl-CoA hydratase (4.2.1.17|4.2.1.74), EC 1.1.1.35, 2.3.1.16
   (2E,9Z)-hexadecadienoyl-CoA + H2O → (R)-3-hydroxy-(9Z)-hexadecenoyl-CoA  (peroxisome)
   Genes: CCE93370

5. 3-hydroxyacyl-CoA dehydrogenase (1.1.1.35|1.1.1.211), EC 2.3.1.16
   (R)-3-hydroxy-(9Z)-hexadecenoyl-CoA + NAD(1-) → 3-oxo-(9Z)-palmitoleoyl-CoA + H+ + NADH(2-)  (peroxisome)
   Genes: CCE92266 or CCE93041

6. 3-ketoacyl-CoA thiolase (2.3.1.16)
   3-oxo-(9Z)-palmitoleoyl-CoA + coenzyme A(4-) + 2 H+ → (7Z)-tetradecenoyl-CoA + acetyl-CoA(4-)  (peroxisome)
   Genes: CCE93370

7. enoyl-CoA hydratase (4.2.1.17|4.2.1.74), EC 1.1.1.35, 2.3.1.16
   (2E,7Z)-tetradecadienoyl-CoA + H2O → (R)-3-hydroxy-(7Z)-tetradecenoyl-CoA  (peroxisome)
   Genes: CCE93370

8. 3-hydroxyacyl-CoA dehydrogenase (1.1.1.35|1.1.1.211), EC 2.3.1.16
   (R)-3-hydroxy-(7Z)-tetradecenoyl-CoA + NAD(1-) → 3-oxo-(7Z)-tetradecenoyl-CoA + H+ + NADH(2-)  (peroxisome)
   Genes: CCE92266 or CCE93041

9. 3-ketoacyl-CoA thiolase (2.3.1.16)
   3-oxo-(7Z)-tetradecenoyl-CoA + coenzyme A(4-) → (5Z)-dodecenoyl-CoA + acetyl-CoA(4-)  (peroxisome)
   Genes: CCE93370

10. enoyl-CoA hydratase (4.2.1.17|4.2.1.74), EC 1.1.1.35, 2.3.1.16
   (2E,5Z)-dodecadienoyl-CoA + H2O → (R)-3-hydroxy-(5Z)-dodecenoyl-CoA  (peroxisome)
   Genes: CCE93370

11. 3-hydroxyacyl-CoA dehydrogenase (1.1.1.35|1.1.1.211), EC 2.3.1.16
   (R)-3-hydroxy-(5Z)-dodecenoyl-CoA + NAD(1-) → 3-oxo-(5Z)-dodecenoyl-CoA + H+ + NADH(2-)  (peroxisome)
   Genes: CCE92266 or CCE93041

12. 3-ketoacyl-CoA thiolase (2.3.1.16)
   3-oxo-(5Z)-dodecenoyl-CoA + coenzyme A(4-) → acetyl-CoA(4-) + (3Z)-decenoyl-CoA  (peroxisome)
   Genes: CCE93370

13. enoyl-CoA hydratase (4.2.1.17|4.2.1.74), EC 1.1.1.35, 2.3.1.16
   (2E,9Z)-octadecadienoyl-CoA + H2O → (R)-3-hydroxy-(9Z)-octadecenoyl-CoA  (peroxisome)
   Genes: CCE93370

14. long-chain acyl-CoA dehydrogenase (1.3.8.8|1.3.8.7|1.3.8.9), EC 1.1.1.211
   (R)-3-hydroxy-(9Z)-octadecenoyl-CoA + NAD(1-) → 3-oxo-(9Z)-octadecenoyl-CoA + H+ + NADH(2-)  (peroxisome)
   Genes: CCE92266 or CCE93041

15. 3-ketoacyl-CoA thiolase (2.3.1.16)
   3-oxo-(9Z)-octadecenoyl-CoA + coenzyme A(4-) + 2 H+ → (7Z)-hexadecenoyl-CoA + acetyl-CoA(4-)  (peroxisome)
   Genes: CCE93370

16. enoyl-CoA hydratase (4.2.1.17|4.2.1.74), EC 1.1.1.35, 2.3.1.16
   (2E,7Z)-hexadecadienoyl-CoA + H2O → (R)-3-hydroxy-(7Z)-hexadecenoyl-CoA  (peroxisome)
   Genes: CCE93370

17. 3-hydroxyacyl-CoA dehydrogenase (1.1.1.35|1.1.1.211), EC 2.3.1.16
   (R)-3-hydroxy-(7Z)-hexadecenoyl-CoA + NAD(1-) → 3-oxo-(7Z)-hexadecenoyl-CoA + H+ + NADH(2-)  (peroxisome)
   Genes: CCE92266 or CCE93041

18. 3-ketoacyl-CoA thiolase (2.3.1.16)
   3-oxo-(7Z)-hexadecenoyl-CoA + coenzyme A(4-) + 2 H+ → (5Z)-tetradecenoyl-CoA + acetyl-CoA(4-)  (peroxisome)
   Genes: CCE93370

19. enoyl-CoA hydratase (4.2.1.17|4.2.1.74), EC 1.1.1.35, 2.3.1.16
   (2E,9Z,12Z,15Z)-alpha-linolenoyl-CoA + H2O + 2 H+ → (R)-3-hydroxy-(9Z,12Z,15Z)-alpha-Linolenoyl-CoA  (peroxisome)
   Genes: CCE93370

20. 3-hydroxyacyl-CoA dehydrogenase (1.1.1.35|1.1.1.211), EC 2.3.1.16
   (R)-3-hydroxy-(9Z,12Z,15Z)-alpha-Linolenoyl-CoA + NAD(1-) → 3-oxo-(9Z,12Z,15Z)-alpha-Linolenoyl-CoA + H+ + NADH(2-)  (peroxisome)
   Genes: CCE92266 or CCE93041

21. 3-ketoacyl-CoA thiolase (2.3.1.16)
   3-oxo-(9Z,12Z,15Z)-alpha-Linolenoyl-CoA + coenzyme A(4-) → (7Z,10Z,13Z)-hexadecatrienoyl-CoA + acetyl-CoA(4-)  (peroxisome)
   Genes: CCE93370

22. enoyl-CoA hydratase (4.2.1.17|4.2.1.74), EC 1.1.1.35, 2.3.1.16
   (2E,7Z,10Z,13Z)-hexadecatetraenoyl-CoA + H2O → (R)-3-hydroxy-(7Z,10Z,13Z)-hexadecatrienoyl-CoA  (peroxisome)
   Genes: CCE93370

23. 3-hydroxyacyl-CoA dehydrogenase (1.1.1.35|1.1.1.211), EC 2.3.1.16
   (R)-3-hydroxy-(7Z,10Z,13Z)-hexadecatrienoyl-CoA + NAD(1-) → 3-oxo-(7Z,10Z,13Z)-hexadecatrienoyl-CoA + H+ + NADH(2-)  (peroxisome)
   Genes: CCE92266 or CCE93041

24. 3-ketoacyl-CoA thiolase (2.3.1.16)
   3-oxo-(7Z,10Z,13Z)-hexadecatrienoyl-CoA + coenzyme A(4-) → (5Z,8Z,11Z)-tetradecatrienoyl-CoA + acetyl-CoA(4-)  (peroxisome)
   Genes: CCE93370

25. enoyl-CoA hydratase (4.2.1.17|4.2.1.74), EC 1.1.1.35, 2.3.1.16
   (2E,8Z,11Z)-tetradecatrienoyl-CoA + H2O → (R)-3-hydroxy-(8Z,11Z)-tetradecadienoyl-CoA  (peroxisome)
   Genes: CCE93370

26. 3-hydroxyacyl-CoA dehydrogenase (1.1.1.35|1.1.1.211), EC 2.3.1.16
   (R)-3-hydroxy-(8Z,11Z)-tetradecadienoyl-CoA + NAD(1-) + H+ → 3-oxo-(8Z,11Z)-tetradecadienoyl-CoA + NADH(2-)  (peroxisome)
   Genes: CCE92266 or CCE93041

27. 3-ketoacyl-CoA thiolase (2.3.1.16)
   3-oxo-(8Z,11Z)-tetradecadienoyl-CoA + coenzyme A(4-) → acetyl-CoA(4-) + (6Z,9Z)-dodecadienoyl-CoA + 2 H+  (peroxisome)
   Genes: CCE93370

28. enoyl-CoA hydratase (4.2.1.17|4.2.1.74), EC 1.1.1.35, 2.3.1.16
   (2E,6Z,9Z)-dodecatrienoyl-CoA + H2O → (R)-3-hydroxy-(6Z,9Z)-dodecadienoyl-CoA  (peroxisome)
   Genes: CCE93370

29. 3-hydroxyacyl-CoA dehydrogenase (1.1.1.35|1.1.1.211), EC 2.3.1.16
   (R)-3-hydroxy-(6Z,9Z)-dodecadienoyl-CoA + NAD(1-) + H+ → 3-oxo-(6Z,9Z)-dodecadienoyl-CoA + NADH(2-)  (peroxisome)
   Genes: CCE92266 or CCE93041

30. 3-ketoacyl-CoA thiolase (2.3.1.16)
   3-oxo-(6Z,9Z)-dodecadienoyl-CoA + coenzyme A(4-) → acetyl-CoA(4-) + (4Z,7Z)-decadienoyl-CoA  (peroxisome)
   Genes: CCE93370

31. enoyl-CoA hydratase (4.2.1.17|4.2.1.74), EC 1.1.1.35, 2.3.1.16
   (2E,7Z)-decadienoyl-CoA + H2O → (R)-3-hydroxy-(7Z)-decenoyl-CoA  (peroxisome)
   Genes: CCE93370

32. 3-hydroxyacyl-CoA dehydrogenase (1.1.1.35|1.1.1.211), EC 2.3.1.16
   (R)-3-hydroxy-(7Z)-decenoyl-CoA + NAD(1-) → 3-oxo-(7Z)-decenoyl-CoA + H+ + NADH(2-)  (peroxisome)
   Genes: CCE92266 or CCE93041

33. 3-ketoacyl-CoA thiolase (2.3.1.16)
   3-oxo-(7Z)-decenoyl-CoA + coenzyme A(4-) → acetyl-CoA(4-) + (5Z)-octenoyl-CoA + 2 H+  (peroxisome)
   Genes: CCE93370

34. enoyl-CoA hydratase (4.2.1.17|4.2.1.74), EC 1.1.1.35, 2.3.1.16
   (2E,9Z,12Z)-linoleoyl-CoA + H2O → (R)-3-hydroxy-(9Z,12Z)-Linoleoyl-CoA  (peroxisome)
   Genes: CCE93370

35. 3-hydroxyacyl-CoA dehydrogenase (1.1.1.35|1.1.1.211), EC 2.3.1.16
   (R)-3-hydroxy-(9Z,12Z)-Linoleoyl-CoA + NAD(1-) → 3-oxo-(9Z,12Z)-Linoleoyl-CoA + H+ + NADH(2-)  (peroxisome)
   Genes: CCE92266 or CCE93041

36. 3-ketoacyl-CoA thiolase (2.3.1.16)
   3-oxo-(9Z,12Z)-Linoleoyl-CoA + coenzyme A(4-) → (7Z,10Z)-hexadecadienoyl-CoA + acetyl-CoA(4-)  (peroxisome)
   Genes: CCE93370

37. enoyl-CoA hydratase (4.2.1.17|4.2.1.74), EC 1.1.1.35, 2.3.1.16
   (2E,7Z,10Z)-hexadecatrienoyl-CoA + H2O → (R)-3-hydroxy-(7Z,10Z)-hexadecadienoyl-CoA  (peroxisome)
   Genes: CCE93370

38. 3-hydroxyacyl-CoA dehydrogenase (1.1.1.35|1.1.1.211), EC 2.3.1.16
   (R)-3-hydroxy-(7Z,10Z)-hexadecadienoyl-CoA + NAD(1-) → 3-oxo-(7Z,10Z)-hexadecadienoyl-CoA + H+ + NADH(2-)  (peroxisome)
   Genes: CCE92266 or CCE93041

39. 3-ketoacyl-CoA thiolase (2.3.1.16)
   3-oxo-(7Z,10Z)-hexadecadienoyl-CoA + coenzyme A(4-) → (5Z,8Z)-tetradecadienoyl-CoA + acetyl-CoA(4-)  (peroxisome)
   Genes: CCE93370

40. enoyl-CoA hydratase (4.2.1.17|4.2.1.74), EC 1.1.1.35, 2.3.1.16
   (2E,5Z,8Z)-tetradecatrienoyl-CoA + H2O → (R)-3-hydroxy-(5Z,8Z)-tetradecadienoyl-CoA  (peroxisome)
   Genes: CCE93370

41. 3-hydroxyacyl-CoA dehydrogenase (1.1.1.35|1.1.1.211), EC 2.3.1.16
   (R)-3-hydroxy-(5Z,8Z)-tetradecadienoyl-CoA + NAD(1-) → 3-oxo-(5Z,8Z)-tetradecadienoyl-CoA + H+ + NADH(2-)  (peroxisome)
   Genes: CCE92266 or CCE93041

42. 3-ketoacyl-CoA thiolase (2.3.1.16)
   3-oxo-(5Z,8Z)-tetradecadienoyl-CoA + coenzyme A(4-) + 2 H+ → acetyl-CoA(4-) + (3Z,6Z)-dodecadienoyl-CoA  (peroxisome)
   Genes: CCE93370

43. enoyl-CoA hydratase (4.2.1.17|4.2.1.74), EC 1.1.1.35, 2.3.1.16
   (2E,6Z)-dodecadienoyl-CoA + H2O → (R)-3-hydroxy-(6Z)-dodecenoyl-CoA  (peroxisome)
   Genes: CCE93370

44. 3-hydroxyacyl-CoA dehydrogenase (1.1.1.35|1.1.1.211), EC 2.3.1.16
   (R)-3-hydroxy-(6Z)-dodecenoyl-CoA + NAD(1-) → 3-oxo-(6Z)-dodecenoyl-CoA + H+ + NADH(2-)  (peroxisome)
   Genes: CCE92266 or CCE93041

45. 3-ketoacyl-CoA thiolase (2.3.1.16)
   3-oxo-(6Z)-dodecenoyl-CoA + coenzyme A(4-) → acetyl-CoA(4-) + (4Z)-decenoyl-CoA  (peroxisome)
   Genes: CCE93370

46. enoyl-CoA hydratase (4.2.1.17|4.2.1.74), EC 1.1.1.35, 2.3.1.16
   (2E,8Z)-tetradecadienoyl-CoA + H2O → (R)-3-hydroxy-(8Z)-tetradecenoyl-CoA  (peroxisome)
   Genes: CCE93370

47. 3-hydroxyacyl-CoA dehydrogenase (1.1.1.35|1.1.1.211), EC 2.3.1.16
   (R)-3-hydroxy-(8Z)-tetradecenoyl-CoA + NAD(1-) → 3-oxo-(8Z)-tetradecenoyl-CoA + H+ + NADH(2-)  (peroxisome)
   Genes: CCE92266 or CCE93041

48. 3-ketoacyl-CoA thiolase (2.3.1.16)
   3-oxo-(8Z)-tetradecenoyl-CoA + coenzyme A(4-) → acetyl-CoA(4-) + (6Z)-dodecenoyl-CoA  (peroxisome)
   Genes: CCE93370

49. enoyl-CoA hydratase (4.2.1.17|4.2.1.74), EC 1.1.1.35, 2.3.1.16
   (2E,5Z,8Z,11Z)-tetradecatetraenoyl-CoA + H2O → (R)-3-hydroxy-(5Z,8Z,11Z)-tetradecatrienoyl-CoA  (peroxisome)
   Genes: CCE93370

50. 3-hydroxyacyl-CoA dehydrogenase (1.1.1.35|1.1.1.211), EC 2.3.1.16
   (R)-3-hydroxy-(5Z,8Z,11Z)-tetradecatrienoyl-CoA + NAD(1-) → 3-oxo-(5Z,8Z,11Z)-tetradecatrienoyl-CoA + NADH(2-)  (peroxisome)
   Genes: CCE92266 or CCE93041

51. 3-ketoacyl-CoA thiolase (2.3.1.16)
   3-oxo-(5Z,8Z,11Z)-tetradecatrienoyl-CoA + coenzyme A(4-) → acetyl-CoA(4-) + (3Z,6Z,9Z)-dodecatrienoyl-CoA  (peroxisome)
   Genes: CCE93370

52. enoyl-CoA hydratase (4.2.1.17|4.2.1.74), EC 1.1.1.35, 2.3.1.16
   (2E,5Z)-octadienoyl-CoA + H2O + 2 H+ → (R)-3-hydroxy-(5Z)-octenoyl-CoA  (peroxisome)
   Genes: CCE93370

53. 3-hydroxyacyl-CoA dehydrogenase (1.1.1.35|1.1.1.211), EC 2.3.1.16
   (R)-3-hydroxy-(5Z)-octenoyl-CoA + NAD(1-) → 3-oxo-(5Z)-octenoyl-CoA + 3 H+ + NADH(2-)  (peroxisome)
   Genes: CCE92266 or CCE93041

54. 3-ketoacyl-CoA thiolase (2.3.1.16)
   3-oxo-(5Z)-octenoyl-CoA + coenzyme A(4-) → acetyl-CoA(4-) + (3Z)-hexenoyl-CoA  (peroxisome)
   Genes: CCE93370

55. enoyl-CoA hydratase (4.2.1.17|4.2.1.74), EC 1.1.1.35, 2.3.1.16
   (2E,5Z)-tetradecadienoyl-CoA + H2O → (R)-3-hydroxy-(5Z)-tetradecenoyl-CoA  (peroxisome)
   Genes: CCE93370

56. 3-hydroxyacyl-CoA dehydrogenase (1.1.1.35|1.1.1.211), EC 2.3.1.16
   (R)-3-hydroxy-(5Z)-tetradecenoyl-CoA + NAD(1-) → 3-oxo-(5Z)-tetradecenoyl-CoA + H+ + NADH(2-)  (peroxisome)
   Genes: CCE92266 or CCE93041

57. 3-ketoacyl-CoA thiolase (2.3.1.16)
   3-oxo-(5Z)-tetradecenoyl-CoA + coenzyme A(4-) → acetyl-CoA(4-) + (3Z)-dodecenoyl-CoA  (peroxisome)
   Genes: CCE93370

58. enoyl-CoA hydratase (4.2.1.17|4.2.1.74), EC 1.1.1.35, 2.3.1.16
   (2E)-crotonoyl-CoA + H2O → (R)-3-hydroxy-butanoyl-CoA  (peroxisome)
   Genes: CCE93370

59. enoyl-CoA hydratase (4.2.1.17|4.2.1.74), EC 1.1.1.35, 2.3.1.16
   (2E)-hexenoyl-CoA + H2O → (R)-3-hydroxy-hexanoyl-CoA  (peroxisome)
   Genes: CCE93370

60. 3-hydroxyacyl-CoA dehydrogenase (1.1.1.35|1.1.1.211), EC 2.3.1.16
   (R)-3-hydroxy-hexanoyl-CoA + NAD(1-) → 3-oxo-hexanoyl-CoA + H+ + NADH(2-)  (peroxisome)
   Genes: CCE92266 or CCE93041

61. 3-ketoacyl-CoA thiolase (2.3.1.16)
   3-oxo-hexanoyl-CoA + coenzyme A(4-) → acetyl-CoA(4-) + butyryl-CoA(4-)  (peroxisome)
   Genes: CCE93370

62. enoyl-CoA hydratase (4.2.1.17|4.2.1.74), EC 1.1.1.35, 2.3.1.16
   H2O + (2E)-octenoyl-CoA + 2 H+ → (R)-3-hydroxy-octanoyl-CoA  (peroxisome)
   Genes: CCE93370

63. 3-hydroxyacyl-CoA dehydrogenase (1.1.1.35|1.1.1.211), EC 2.3.1.16
   (R)-3-hydroxy-octanoyl-CoA + NAD(1-) → 3-oxo-octanoyl-CoA + 3 H+ + NADH(2-)  (peroxisome)
   Genes: CCE92266 or CCE93041

64. 3-ketoacyl-CoA thiolase (2.3.1.16)
   3-oxo-octanoyl-CoA + coenzyme A(4-) → acetyl-CoA(4-) + hexanoyl-CoA(4-)  (peroxisome)
   Genes: CCE93370

65. enoyl-CoA hydratase (4.2.1.17|4.2.1.74), EC 1.1.1.35, 2.3.1.16
   (2E)-decenoyl-CoA + H2O → (R)-3-hydroxy-decanoyl-CoA  (peroxisome)
   Genes: CCE93370

66. 3-hydroxyacyl-CoA dehydrogenase (1.1.1.35|1.1.1.211), EC 2.3.1.16
   (R)-3-hydroxy-decanoyl-CoA + NAD(1-) → 3-oxo-decanoyl-CoA + H+ + NADH(2-)  (peroxisome)
   Genes: CCE92266 or CCE93041

67. 3-ketoacyl-CoA thiolase (2.3.1.16)
   3-oxo-decanoyl-CoA + coenzyme A(4-) → acetyl-CoA(4-) + octanoyl-CoA(4-)  (peroxisome)
   Genes: CCE93370

68. enoyl-CoA hydratase (4.2.1.17|4.2.1.74), EC 1.1.1.35, 2.3.1.16
   (2E)-dodecenoyl-CoA + H2O + 2 H+ → (R)-3-hydroxy-lauroyl-CoA  (peroxisome)
   Genes: CCE93370

69. 3-hydroxyacyl-CoA dehydrogenase (1.1.1.35|1.1.1.211), EC 2.3.1.16
   (R)-3-hydroxy-lauroyl-CoA + NAD(1-) → 3-oxo-lauroyl-CoA + H+ + NADH(2-)  (peroxisome)
   Genes: CCE92266 or CCE93041

70. 3-ketoacyl-CoA thiolase (2.3.1.16)
   3-oxo-lauroyl-CoA + coenzyme A(4-) → acetyl-CoA(4-) + decanoyl-CoA  (peroxisome)
   Genes: CCE93370

71. enoyl-CoA hydratase (4.2.1.17|4.2.1.74), EC 1.1.1.35, 2.3.1.16
   H2O + (2E)-tetradecenoyl-CoA → (S)-3-hydroxytetradecanoyl-CoA  (peroxisome)
   Genes: CCE93370

72. 3-hydroxyacyl-CoA dehydrogenase (1.1.1.35|1.1.1.211), EC 2.3.1.16
   (S)-3-hydroxytetradecanoyl-CoA + NAD(1-) → 3-oxo-tetradecanoyl-CoA + H+ + NADH(2-)  (peroxisome)
   Genes: CCE92266 or CCE93041

73. 3-ketoacyl-CoA thiolase (2.3.1.16)
   3-oxo-tetradecanoyl-CoA + coenzyme A(4-) + 2 H+ → acetyl-CoA(4-) + dodecanoyl-CoA  (peroxisome)
   Genes: CCE93370

74. enoyl-CoA hydratase (4.2.1.17|4.2.1.74), EC 1.1.1.35, 2.3.1.16
   (2E)-hexadecenoyl-CoA + H2O → (R)-3-hydroxy-palmitoyl-CoA  (mitochondrion)
   Genes: CCE93370

75. 3-hydroxyacyl-CoA dehydrogenase (1.1.1.35|1.1.1.211), EC 2.3.1.16
   (R)-3-hydroxy-palmitoyl-CoA + NAD(1-) → 3-oxo-palmitoyl-CoA + H+ + NADH(2-)  (mitochondrion)
   Genes: CCE92266 or CCE93041

76. enoyl-CoA hydratase (4.2.1.17|4.2.1.74), EC 1.1.1.35, 2.3.1.16
   H2O + (2E)-hexadecenoyl-CoA → (R)-3-hydroxy-palmitoyl-CoA  (peroxisome)
   Genes: CCE93370

77. 3-hydroxyacyl-CoA dehydrogenase (1.1.1.35|1.1.1.211), EC 2.3.1.16
   (R)-3-hydroxy-palmitoyl-CoA + NAD(1-) → 3-oxo-palmitoyl-CoA + H+ + NADH(2-)  (peroxisome)
   Genes: CCE92266 or CCE93041

78. 3-ketoacyl-CoA thiolase (2.3.1.16)
   3-oxo-palmitoyl-CoA + coenzyme A(4-) → acetyl-CoA(4-) + myristoyl-CoA(4-)  (peroxisome)
   Genes: CCE93370

79. enoyl-CoA hydratase (4.2.1.17|4.2.1.74), EC 1.1.1.35, 2.3.1.16
   H2O + (2E)-octadecenoyl-CoA → (R)-3-hydroxy-stearoyl-CoA  (peroxisome)
   Genes: CCE93370

80. 3-hydroxyacyl-CoA dehydrogenase (1.1.1.35|1.1.1.211), EC 2.3.1.16
   (R)-3-hydroxy-stearoyl-CoA + NAD(1-) → 3-oxo-stearoyl-CoA + H+ + NADH(2-)  (peroxisome)
   Genes: CCE92266 or CCE93041

81. 3-ketoacyl-CoA thiolase (2.3.1.16)
   3-oxo-stearoyl-CoA + coenzyme A(4-) → acetyl-CoA(4-) + palmitoyl-CoA(4-)  (peroxisome)
   Genes: CCE93370

82. palmitoyl-CoA hydrolase (3.1.2.2|3.1.2.22)
   H2O + palmitoyl-CoA(4-) → coenzyme A(4-) + H+ + palmitate  (peroxisome)
   Genes: CCE92739

83. 3-ketoacyl-CoA thiolase (2.3.1.16)
   3-oxo-(10Z)-heptadecenoyl-CoA + coenzyme A(4-) → acetyl-CoA(4-) + (8Z)-pentadecenoyl-CoA  (peroxisome)
   Genes: CCE93370

84. 3-ketoacyl-CoA thiolase (2.3.1.16)
   3-oxo-(4E)-undecenoyl-CoA + coenzyme A(4-) → acetyl-CoA(4-) + (2E)-nonenoyl-CoA + 2 H+  (peroxisome)
   Genes: CCE93370

85. enoyl-CoA hydratase (4.2.1.17|4.2.1.74), EC 1.1.1.35, 2.3.1.16
   H2O + (2E)-nonenoyl-CoA → (R)-3-hydroxy-nonanoyl-CoA  (peroxisome)
   Genes: CCE93370

86. 3-hydroxyacyl-CoA dehydrogenase (1.1.1.35|1.1.1.211), EC 2.3.1.16
   (R)-3-hydroxy-nonanoyl-CoA + NAD(1-) → 3-oxo-nonanoyl-CoA + H+ + NADH(2-)  (peroxisome)
   Genes: CCE92266 or CCE93041

87. 3-ketoacyl-CoA thiolase (2.3.1.16)
   3-oxo-nonanoyl-CoA + coenzyme A(4-) → acetyl-CoA(4-) + heptanoyl-CoA  (peroxisome)
   Genes: CCE93370

88. 3-ketoacyl-CoA thiolase (2.3.1.16)
   3-oxo-(8Z)-pentadecenoyl-CoA + coenzyme A(4-) + 2 H+ → acetyl-CoA(4-) + (6Z)-tridecenoyl-CoA  (peroxisome)
   Genes: CCE93370

89. 3-ketoacyl-CoA thiolase (2.3.1.16)
   3-oxo-(9Z)-tetradecenoyl-CoA + coenzyme A(4-) → acetyl-CoA(4-) + (7Z)-dodecenoyl-CoA  (peroxisome)
   Genes: CCE93370

90. 3-ketoacyl-CoA thiolase (2.3.1.16)
   3-oxo-(7Z)-dodecenoyl-CoA + coenzyme A(4-) + 2 H+ → acetyl-CoA(4-) + (5Z)-decenoyl-CoA  (peroxisome)
   Genes: CCE93370

91. 3-ketoacyl-CoA thiolase (2.3.1.16)
   3-oxo-(5Z)-decenoyl-CoA + coenzyme A(4-) → (3Z)-octenoyl-CoA + acetyl-CoA(4-)  (peroxisome)
   Genes: CCE93370

92. 3-ketoacyl-CoA thiolase (2.3.1.16)
   3-oxo-(10E)-heptadecenoyl-CoA + coenzyme A(4-) → acetyl-CoA(4-) + (8E)-pentadecenoyl-CoA  (peroxisome)
   Genes: CCE93370

93. 3-ketoacyl-CoA thiolase (2.3.1.16)
   3-oxo-(8E)-pentadecenoyl-CoA + coenzyme A(4-) → acetyl-CoA(4-) + (6E)-tridecenoyl-CoA  (peroxisome)
   Genes: CCE93370

94. 3-ketoacyl-CoA thiolase (2.3.1.16)
   3-oxo-(6E)-tridecenoyl-CoA + coenzyme A(4-) → (4E)-undecenoyl-CoA + acetyl-CoA(4-)  (peroxisome)
   Genes: CCE93370

95. 3-ketoacyl-CoA thiolase (2.3.1.16)
   3-oxo-(6Z)-tridecenoyl-CoA + coenzyme A(4-) → (4Z)-undecenoyl-CoA + acetyl-CoA(4-)  (peroxisome)
   Genes: CCE93370

96. 3-ketoacyl-CoA thiolase (2.3.1.16)
   3-oxo-pentanoyl-CoA + coenzyme A(4-) → propionyl-CoA(4-) + acetyl-CoA(4-)  (peroxisome)
   Genes: CCE93370

97. 3-ketoacyl-CoA thiolase (2.3.1.16)
   3-oxo-heptanoyl-CoA + coenzyme A(4-) → acetyl-CoA(4-) + pentanoyl-CoA(4-)  (peroxisome)
   Genes: CCE93370

98. 3-ketoacyl-CoA thiolase (2.3.1.16)
   3-oxo-undecanoyl-CoA + coenzyme A(4-) → acetyl-CoA(4-) + nonanoyl-CoA  (peroxisome)
   Genes: CCE93370

99. 3-ketoacyl-CoA thiolase (2.3.1.16)
   3-oxo-tridecanoyl-CoA + coenzyme A(4-) → acetyl-CoA(4-) + undecanoyl-CoA  (peroxisome)
   Genes: CCE93370

100. 3-ketoacyl-CoA thiolase (2.3.1.16)
   3-oxo-pentadecanoyl-CoA + coenzyme A(4-) → acetyl-CoA(4-) + tridecanoyl-CoA  (peroxisome)
   Genes: CCE93370

101. 3-ketoacyl-CoA thiolase (2.3.1.16)
   3-oxo-heptadecanoyl-CoA + coenzyme A(4-) → acetyl-CoA(4-) + pentadecanoyl-CoA  (peroxisome)
   Genes: CCE93370

102. 3-ketoacyl-CoA thiolase (2.3.1.16)
   3-oxo-icosanoyl-CoA(4-) + coenzyme A(4-) → acetyl-CoA(4-) + stearoyl-CoA(4-)  (peroxisome)
   Genes: CCE93370

103. 3-ketoacyl-CoA thiolase (2.3.1.16)
   3-oxo-docosanoyl-CoA(4-) + coenzyme A(4-) → acetyl-CoA(4-) + icosanoyl-CoA(4-)  (peroxisome)
   Genes: CCE93370

104. 3-ketoacyl-CoA thiolase (2.3.1.16)
   3-oxo-tetracosanoyl-CoA + coenzyme A(4-) → acetyl-CoA(4-) + behenoyl-CoA(4-)  (peroxisome)
   Genes: CCE93370

105. 3-ketoacyl-CoA thiolase (2.3.1.16)
   3-oxo-hexacosanoyl-CoA(4-) + coenzyme A(4-) → acetyl-CoA(4-) + tetracosanoyl-CoA  (peroxisome)
   Genes: CCE93370

106. enoyl-CoA hydratase (4.2.1.17|4.2.1.74)
   (2E,6Z)-tridecadienoyl-CoA + H2O + 2 H+ → (R)-3-hydroxy-(6Z)-tridecenoyl-CoA  (peroxisome)
   Genes: CCE91276

107. 3-hydroxyacyl-CoA dehydrogenase (1.1.1.35|1.1.1.211), EC 2.3.1.16
   (R)-3-hydroxy-(6Z)-tridecenoyl-CoA + NAD(1-) → 3-oxo-(6Z)-tridecenoyl-CoA + 3 H+ + NADH(2-)  (peroxisome)
   Genes: CCE92266 or CCE93041

108. enoyl-CoA hydratase (4.2.1.17|4.2.1.74)
   (2E,8Z)-pentadecadienoyl-CoA + H2O → (R)-3-hydroxy-(8Z)-pentadecenoyl-CoA  (peroxisome)
   Genes: CCE91276

109. 3-hydroxyacyl-CoA dehydrogenase (1.1.1.35|1.1.1.211), EC 2.3.1.16
   (R)-3-hydroxy-(8Z)-pentadecenoyl-CoA + NAD(1-) → 3-oxo-(8Z)-pentadecenoyl-CoA + H+ + NADH(2-)  (peroxisome)
   Genes: CCE92266 or CCE93041

110. enoyl-CoA hydratase (4.2.1.17|4.2.1.74), EC 1.1.1.35, 2.3.1.16
   (2E,9Z)-tetradecadienoyl-CoA + H2O → (R)-3-hydroxy-(9Z)-tetradecenoyl-CoA  (peroxisome)
   Genes: CCE93370

111. 3-hydroxyacyl-CoA dehydrogenase (1.1.1.35|1.1.1.211), EC 2.3.1.16
   (R)-3-hydroxy-(9Z)-tetradecenoyl-CoA + NAD(1-) → 3-oxo-(9Z)-tetradecenoyl-CoA + H+ + NADH(2-)  (peroxisome)
   Genes: CCE92266 or CCE93041

112. enoyl-CoA hydratase (4.2.1.17|4.2.1.74), EC 1.1.1.35, 2.3.1.16
   (2E,7Z)-dodecadienoyl-CoA + H2O → (R)-3-hydroxy-(7Z)-dodecenoyl-CoA  (peroxisome)
   Genes: CCE93370

113. 3-hydroxyacyl-CoA dehydrogenase (1.1.1.35|1.1.1.211), EC 2.3.1.16
   (R)-3-hydroxy-(7Z)-dodecenoyl-CoA + NAD(1-) → 3-oxo-(7Z)-dodecenoyl-CoA + H+ + NADH(2-)  (peroxisome)
   Genes: CCE92266 or CCE93041

114. enoyl-CoA hydratase (4.2.1.17|4.2.1.74), EC 1.1.1.35, 2.3.1.16
   (2E,5Z)-decadienoyl-CoA + H2O + 2 H+ → (R)-3-hydroxy-(5Z)-decenoyl-CoA  (peroxisome)
   Genes: CCE93370

115. 3-hydroxyacyl-CoA dehydrogenase (1.1.1.35|1.1.1.211), EC 2.3.1.16
   (R)-3-hydroxy-(5Z)-decenoyl-CoA + NAD(1-) → 3-oxo-(5Z)-decenoyl-CoA + 3 H+ + NADH(2-)  (peroxisome)
   Genes: CCE92266 or CCE93041

116. enoyl-CoA hydratase (4.2.1.17|4.2.1.74), EC 1.1.1.35, 2.3.1.16
   (2E,10Z)-heptadecadienoyl-CoA + H2O → (R)-3-hydroxy-(10Z)-heptadecenoyl-CoA  (peroxisome)
   Genes: CCE93370

117. 3-hydroxyacyl-CoA dehydrogenase (1.1.1.35|1.1.1.211), EC 2.3.1.16
   (R)-3-hydroxy-(10Z)-heptadecenoyl-CoA + NAD(1-) → 3-oxo-(10Z)-heptadecenoyl-CoA + H+ + NADH(2-)  (peroxisome)
   Genes: CCE92266 or CCE93041

118. enoyl-CoA hydratase (4.2.1.17|4.2.1.74), EC 1.1.1.35, 2.3.1.16
   (2E,4E)-undecadienoyl-CoA + H2O + 2 H+ → (R)-3-hydroxy-(4E)-undecenoyl-CoA  (peroxisome)
   Genes: CCE93370

119. 3-hydroxyacyl-CoA dehydrogenase (1.1.1.35|1.1.1.211), EC 2.3.1.16
   (R)-3-hydroxy-(4E)-undecenoyl-CoA + NAD(1-) → 3-oxo-(4E)-undecenoyl-CoA + H+ + NADH(2-)  (peroxisome)
   Genes: CCE92266 or CCE93041

120. enoyl-CoA hydratase (4.2.1.17|4.2.1.74), EC 1.1.1.35, 2.3.1.16
   (2E,10E)-heptadecadienoyl-CoA + H2O → (R)-3-hydroxy-(10E)-heptadecenoyl-CoA  (peroxisome)
   Genes: CCE93370

121. 3-hydroxyacyl-CoA dehydrogenase (1.1.1.35|1.1.1.211), EC 2.3.1.16
   (R)-3-hydroxy-(10E)-heptadecenoyl-CoA + NAD(1-) → 3-oxo-(10E)-heptadecenoyl-CoA + H+ + NADH(2-)  (peroxisome)
   Genes: CCE92266 or CCE93041

122. enoyl-CoA hydratase (4.2.1.17|4.2.1.74), EC 1.1.1.35, 2.3.1.16
   (2E,8E)-pentadecadienoyl-CoA + H2O → (R)-3-hydroxy-(8E)-pentadecenoyl-CoA  (peroxisome)
   Genes: CCE93370

123. 3-hydroxyacyl-CoA dehydrogenase (1.1.1.35|1.1.1.211), EC 2.3.1.16
   (R)-3-hydroxy-(8E)-pentadecenoyl-CoA + NAD(1-) → 3-oxo-(8E)-pentadecenoyl-CoA + H+ + NADH(2-)  (peroxisome)
   Genes: CCE92266 or CCE93041

124. enoyl-CoA hydratase (4.2.1.17|4.2.1.74), EC 1.1.1.35, 2.3.1.16
   (2E,6E)-tridecadienoyl-CoA + H2O → (R)-3-hydroxy-(6E)-tridecenoyl-CoA  (peroxisome)
   Genes: CCE93370

125. 3-hydroxyacyl-CoA dehydrogenase (1.1.1.35|1.1.1.211), EC 2.3.1.16
   (R)-3-hydroxy-(6E)-tridecenoyl-CoA + NAD(1-) → 3-oxo-(6E)-tridecenoyl-CoA + H+ + NADH(2-)  (peroxisome)
   Genes: CCE92266 or CCE93041

126. enoyl-CoA hydratase (4.2.1.17|4.2.1.74), EC 1.1.1.35, 2.3.1.16
   H2O + (2E)-pentenoyl-CoA → (R)-3-hydroxy-pentanoyl-CoA  (peroxisome)
   Genes: CCE93370

127. 3-hydroxyacyl-CoA dehydrogenase (1.1.1.35|1.1.1.211), EC 2.3.1.16
   (R)-3-hydroxy-pentanoyl-CoA + NAD(1-) → 3-oxo-pentanoyl-CoA + H+ + NADH(2-)  (peroxisome)
   Genes: CCE92266 or CCE93041

128. enoyl-CoA hydratase (4.2.1.17|4.2.1.74), EC 1.1.1.35, 2.3.1.16
   H2O + (2E)-heptenoyl-CoA + 2 H+ → (R)-3-hydroxy-heptanoyl-CoA  (peroxisome)
   Genes: CCE93370

129. 3-hydroxyacyl-CoA dehydrogenase (1.1.1.35|1.1.1.211), EC 2.3.1.16
   (R)-3-hydroxy-heptanoyl-CoA + NAD(1-) → 3-oxo-heptanoyl-CoA + H+ + NADH(2-)  (peroxisome)
   Genes: CCE92266 or CCE93041

130. enoyl-CoA hydratase (4.2.1.17|4.2.1.74), EC 1.1.1.35, 2.3.1.16
   H2O + (2E)-hexacosenoyl-CoA → (R)-3-hydroxy-hexacosanoyl-CoA  (peroxisome)
   Genes: CCE93370

131. 3-hydroxyacyl-CoA dehydrogenase (1.1.1.35|1.1.1.211), EC 2.3.1.16
   (R)-3-hydroxy-hexacosanoyl-CoA + NAD(1-) → 3-oxo-hexacosanoyl-CoA(4-) + H+ + NADH(2-)  (peroxisome)
   Genes: CCE92266 or CCE93041

132. enoyl-CoA hydratase (4.2.1.17|4.2.1.74), EC 1.1.1.35, 2.3.1.16
   H2O + (2E)-undecenoyl-CoA → (R)-3-hydroxy-undecanoyl-CoA  (peroxisome)
   Genes: CCE93370

133. 3-hydroxyacyl-CoA dehydrogenase (1.1.1.35|1.1.1.211), EC 2.3.1.16
   (R)-3-hydroxy-undecanoyl-CoA + NAD(1-) → 3-oxo-undecanoyl-CoA + H+ + NADH(2-)  (peroxisome)
   Genes: CCE92266 or CCE93041

134. enoyl-CoA hydratase (4.2.1.17|4.2.1.74), EC 1.1.1.35, 2.3.1.16
   H2O + (2E)-tridecenoyl-CoA → (R)-3-hydroxy-tridecanoyl-CoA  (peroxisome)
   Genes: CCE93370

135. 3-hydroxyacyl-CoA dehydrogenase (1.1.1.35|1.1.1.211), EC 2.3.1.16
   (R)-3-hydroxy-tridecanoyl-CoA + NAD(1-) → 3-oxo-tridecanoyl-CoA + H+ + NADH(2-)  (peroxisome)
   Genes: CCE92266 or CCE93041

136. enoyl-CoA hydratase (4.2.1.17|4.2.1.74), EC 1.1.1.35, 2.3.1.16
   H2O + (2E)-pentadecenoyl-CoA → (R)-3-hydroxy-pentadecanoyl-CoA  (peroxisome)
   Genes: CCE93370

137. 3-hydroxyacyl-CoA dehydrogenase (1.1.1.35|1.1.1.211), EC 2.3.1.16
   (R)-3-hydroxy-pentadecanoyl-CoA + NAD(1-) → 3-oxo-pentadecanoyl-CoA + H+ + NADH(2-)  (peroxisome)
   Genes: CCE92266 or CCE93041

138. enoyl-CoA hydratase (4.2.1.17|4.2.1.74), EC 1.1.1.35, 2.3.1.16
   H2O + (2E)-heptadecenoyl-CoA → (R)-3-hydroxy-heptadecanoyl-CoA  (peroxisome)
   Genes: CCE93370

139. 3-hydroxyacyl-CoA dehydrogenase (1.1.1.35|1.1.1.211), EC 2.3.1.16
   (R)-3-hydroxy-heptadecanoyl-CoA + NAD(1-) → 3-oxo-heptadecanoyl-CoA + H+ + NADH(2-)  (peroxisome)
   Genes: CCE92266 or CCE93041

140. enoyl-CoA hydratase (4.2.1.17|4.2.1.74), EC 1.1.1.35, 2.3.1.16
   (2E)-icosenoyl-CoA + H2O → (R)-3-hydroxy-icosanoyl-CoA(4-)  (peroxisome)
   Genes: CCE93370

141. 3-hydroxyacyl-CoA dehydrogenase (1.1.1.35|1.1.1.211), EC 2.3.1.16
   (R)-3-hydroxy-icosanoyl-CoA(4-) + NAD(1-) → 3-oxo-icosanoyl-CoA(4-) + H+ + NADH(2-)  (peroxisome)
   Genes: CCE92266 or CCE93041

142. enoyl-CoA hydratase (4.2.1.17|4.2.1.74), EC 1.1.1.35, 2.3.1.16
   H2O + (2E)-octadecenoyl-CoA → (R)-3-hydroxy-stearoyl-CoA  (mitochondrion)
   Genes: CCE93370

143. 3-hydroxyacyl-CoA dehydrogenase (1.1.1.35|1.1.1.211), EC 2.3.1.16
   (R)-3-hydroxy-stearoyl-CoA + NAD(1-) → 3-oxo-stearoyl-CoA + H+ + NADH(2-)  (mitochondrion)
   Genes: CCE92266 or CCE93041

144. enoyl-CoA hydratase (4.2.1.17|4.2.1.74)
   (2E)-docosenoyl-CoA + H2O → (3S)-3-hydroxy-docosanoyl-CoA(4-)  (peroxisome)
   Genes: CCE91276

145. 3-hydroxyacyl-CoA dehydrogenase (1.1.1.35|1.1.1.211), EC 2.3.1.16
   (3S)-3-hydroxy-docosanoyl-CoA(4-) + NAD(1-) → 3-oxo-docosanoyl-CoA(4-) + H+ + NADH(2-)  (peroxisome)
   Genes: CCE92266 or CCE93041

146. enoyl-CoA hydratase (4.2.1.17|4.2.1.74)
   H2O + (2E)-tetracosenoyl-CoA → (R)-3-hydroxy-tetracosanoyl-CoA  (peroxisome)
   Genes: CCE91276

147. 3-hydroxyacyl-CoA dehydrogenase (1.1.1.35|1.1.1.211), EC 2.3.1.16
   (R)-3-hydroxy-tetracosanoyl-CoA + NAD(1-) → 3-oxo-tetracosanoyl-CoA + H+ + NADH(2-)  (peroxisome)
   Genes: CCE92266 or CCE93041

Genes: CCE92266, CCE93041, CCE93370, CCE92739, CCE91276

Subsystem: Fatty acid elongation